filtered-Reactions.tbl (DriesClose/Validation-PaRMMoSaHN): photorespiration III
Organism: an organism or community that the file does not name
5 reactions and 3 genes.

1. ATP:(R)-glycerate 3-phosphotransferase (rxn01102_c0), EC 2.7.1.31
   ATP + Glycerate => H+ + ADP + 3-Phosphoglycerate  (cytosol)
   Genes: KDHFCO_08780
   KEGG R01514; MetaNetX MNXR100328

2. ATP:(R)-glycerate 2-phosphotransferase (rxn08647_c0), EC 2.7.1.31
   ATP + Glycerate => H+ + ADP + 2-Phospho-D-glycerate  (cytosol)
   Genes: KDHFCO_08780
   KEGG R08572; MetaNetX MNXR100329

3. L-Serine:glyoxylate aminotransferase (rxn00424_c0), EC 2.6.1.45
   Glyoxalate + L-Serine <=> Glycine + Hydroxypyruvate  (cytosol)
   Genes: KDHFCO_02425
   KEGG R00588; MetaNetX MNXR104361

4. 5,10-Methylenetetrahydrofolate:glycine hydroxymethyltransferase (rxn00692_c0), EC 2.1.2.1
   H2O + Glycine + 5-10-Methylenetetrahydrofolate <=> L-Serine + Tetrahydrofolate  (cytosol)
   Genes: KDHFCO_02995
   KEGG R00945; MetaNetX MNXR100142

5. 5,10-methylenetetrahydromethanopterin:glycine hydroxymethyltransferase (rxn15964_c0), EC 2.1.2.1
   L-Serine + H4MPT => H2O + Glycine + 5,10-Methylenetetrahydromethanopterin  (cytosol)
   Genes: KDHFCO_02995